One subsystem of SRR9274896.asm1 (Gibbons-Lab/2021_microbiome_course_data), a genome-scale metabolic model of an organism or community that the file does not name: 16 reactions and 9 genes.
The model file names no subsystems; reactions are grouped by the subsystem or pathway that their identifiers have in BiGG, VMH, KEGG or MetaCyc, so a group may be only a fragment of its pathway.

reaction | equation | compartment | EC | gene rule | PMID
N-Acetylneuraminate pyruvate-lyase | N-Acetyl-D-mannosamine + H2O + Phosphoenolpyruvate <=> N-Acetylneuraminate + Phosphate | cytosol | 2.5.1.56 | - | -
Murein polymerizing transglycosylase | 2 Undecaprenyl-diphospho-N-acetylmuramoyl-(N-acetylglucosamine)-L-ala-D-glu-meso-2,6-diaminopimeloyl-D-ala-D-ala [cytosol] => 2 H+ [cytosol] + Two linked disacharide pentapeptide murein units (uncrosslinked, middle of chain) [periplasm] + 2 Undecaprenyl diphosphate [cytosol] | several | - | k141_1046_1 or k141_1689_2 or k141_38_15 or k141_638_38 or (k141_1046_1 and k141_38_15) or (k141_1689_2 and k141_38_15) or (k141_38_15 and k141_638_38) | -
Murein crosslinking transpeptidase 1A:(A2pm->D-ala) (periplasm) | Two linked disacharide pentapeptide murein units (uncrosslinked, middle of chain) => D-Alanine + Two disacharide linked murein units, pentapeptide crosslinked tetrapeptide (A2pm->D-ala) (middle of chain) | periplasm | - | k141_1046_1 or k141_38_11 or k141_638_38 or k141_856_1 | -
Murein D,D-carboxypeptidase (murein5px4p) (periplasm) | H2O + Two disacharide linked murein units, pentapeptide crosslinked tetrapeptide (A2pm->D-ala) (middle of chain) => D-Alanine + Two disacharide linked murein units, tetrapeptide corsslinked tetrapeptide (A2pm->D-ala) (middle of chain) | periplasm | 3.4.16.4 | k141_678_13 | -
Murein L,D-carboxypeptidase (murein5px4p) (periplasm) | H2O + Two disacharide linked murein units, pentapeptide crosslinked tetrapeptide (A2pm->D-ala) (middle of chain) => D-Alanyl-D-alanine + Two disacharide linked murein units, tripeptide crosslinked tetrapeptide (A2pm->D-ala) (middle of chain) | periplasm | 3.4.17.13 | k141_786_2 | -
Murein crosslinking transpeptidase 1B:(A2pm->A2pm) (periplasm) | Two linked disacharide pentapeptide murein units (uncrosslinked, middle of chain) => D-Alanyl-D-alanine + Two disacharide linked murein units, pentapeptide corsslinked tripeptide (A2pm->A2pm) (middle of chain) | periplasm | - | k141_1046_1 or k141_638_38 or k141_786_2 or k141_856_1 | -
Murein L,D-carboxypeptidase (murein5px3p) (periplasm) | H2O + Two disacharide linked murein units, pentapeptide corsslinked tripeptide (A2pm->A2pm) (middle of chain) => D-Alanyl-D-alanine + Two disacharide linked murein units, tripeptide crosslinked tripeptide (A2pm->A2pm) (middle of chain) | periplasm | 3.4.17.13 | k141_786_2 | -
Murein D,D-carboxypeptidase (murein5p5p) (periplasm) | H2O + Two linked disacharide pentapeptide murein units (uncrosslinked, middle of chain) => D-Alanine + Two linked disacharide pentapeptide and tetrapeptide murein units (uncrosslinked, middle of chain) | periplasm | 3.4.16.4 | k141_678_13 | -
Murein D,D-carboxypeptidase (murein5p4p) (periplasm) | H2O + Two linked disacharide pentapeptide and tetrapeptide murein units (uncrosslinked, middle of chain) => D-Alanine + Two linked disacharide tetrapeptide murein units (uncrosslinked, middle of chain) | periplasm | 3.4.16.4 | k141_678_13 | -
Murein L,D-carboxypeptidase (murein4p4p) (periplasm) | H2O + Two linked disacharide tetrapeptide murein units (uncrosslinked, middle of chain) => D-Alanine + Two linked disacharide tetrapeptide and tripeptide murein units (uncrosslinked, middle of chain) | periplasm | 3.4.17.13 | k141_786_2 | -
Murein L,D-carboxypeptidase (murein4p3p) (periplasm) | H2O + Two linked disacharide tetrapeptide and tripeptide murein units (uncrosslinked, middle of chain) => D-Alanine + Two linked disacharide tripeptide murein units (uncrosslinked, middle of chain) | periplasm | 3.4.17.13 | k141_786_2 | -
Murein L,D-carboxypeptidase (murein5p5p) (periplasm) | H2O + Two linked disacharide pentapeptide murein units (uncrosslinked, middle of chain) => D-Alanyl-D-alanine + Two linked disacharide pentapeptide and tripeptide murein units (uncrosslinked, middle of chain) | periplasm | 3.4.17.13 | k141_786_2 | -
Murein D,D-carboxypeptidase (murein5p3p) (periplasm) | H2O + Two linked disacharide pentapeptide and tripeptide murein units (uncrosslinked, middle of chain) => D-Alanine + Two linked disacharide tetrapeptide and tripeptide murein units (uncrosslinked, middle of chain) | periplasm | 3.4.16.4 | k141_678_13 | -
Murein polymerizing transglycosylase 2 (three linked units) | Two linked disacharide pentapeptide murein units (uncrosslinked, middle of chain) [periplasm] + Undecaprenyl-diphospho-N-acetylmuramoyl-(N-acetylglucosamine)-L-ala-D-glu-meso-2,6-diaminopimeloyl-D-ala-D-ala [cytosol] => H+ [cytosol] + Three linked disacharide pentapeptide murein units (uncrosslinked, middle of chain) [periplasm] + Undecaprenyl diphosphate [cytosol] | several | - | k141_1046_1 or k141_1689_2 or k141_38_15 or k141_638_38 or k141_831_3 or (k141_1046_1 and k141_38_15) or (k141_1689_2 and k141_38_15) or (k141_38_15 and k141_638_38) | -
Murein crosslinking transpeptidase 1A:(A2pm->D-ala) (periplasm) | Three linked disacharide pentapeptide murein units (uncrosslinked, middle of chain) => 2 D-Alanine + Three disacharide linked murein units (pentapeptide crosslinked tetrapeptide (A2pm->D-ala) tetrapeptide corsslinked tetrapeptide (A2pm->D-ala)) (middle of chain) | periplasm | - | k141_1046_1 or k141_38_11 or k141_638_38 or k141_856_1 | -
Murein D,D-carboxypeptidase (murein5px4px4p) (periplasm) | H2O + Three disacharide linked murein units (pentapeptide crosslinked tetrapeptide (A2pm->D-ala) tetrapeptide corsslinked tetrapeptide (A2pm->D-ala)) (middle of chain) => D-Alanine + Three disacharide linked murein units (tetrapeptide crosslinked tetrapeptide (A2pm->D-ala) & tetrapeptide corsslinked tetrapeptide (A2pm->D-ala)) (middle of chain) | periplasm | 3.4.16.4 | k141_678_13 | -

Subsystem: Murein Biosynthesis